output_orthofinder_from_CFT073 (PaulineGHG/aucomana): type I lipoteichoic acid biosynthesis (S. aureus)
Organism: an organism or community that the file does not name
5 reactions and 7 genes.

1. Diacylglycerol kinase (DIACYLGLYKIN-RXN)
   ATP + a 1,2-diacyl-sn-glycerol -> H+ + a 1,2-diacyl-sn-glycerol 3-phosphate + ADP  (cytosol)
   Genes: EC042_4411

2. Phosphatidate cytidylyltransferase (CDPDIGLYSYN-RXN)
   H+ + CTP + a 1,2-diacyl-sn-glycerol 3-phosphate -> a CDP-diacylglycerol + diphosphate  (cytosol)
   Genes: EC042_0173

3. CDP-diacylglycerol--glycerol-3-phosphate 3-phosphatidyltransferase (PHOSPHAGLYPSYN-RXN)
   a CDP-diacylglycerol + sn-glycerol 3-phosphate -> CMP + 1-(3-sn-phosphatidyl)-sn-glycerol 3-phosphate + H+  (cytosol)
   Genes: EC042_2073

4. Phosphatidylglycerophosphatase A (PGPPHOSPHA-RXN)
   1-(3-sn-phosphatidyl)-sn-glycerol 3-phosphate + H2O -> an L-1-phosphatidyl-sn-glycerol + phosphate  (cytosol)
   Genes: (EC042_1403) or (EC042_0453)

5. UTP--glucose-1-phosphate uridylyltransferase (GLUC1PURIDYLTRANS-RXN)
   α-D-glucopyranose 1-phosphate + H+ + UTP <-> UDP-α-D-glucose + diphosphate  (cytosol)
   Genes: (EC042_1291) or (EC042_2279)

Genes: EC042_0173, EC042_4411, EC042_1291, EC042_2279, EC042_1403, EC042_0453, EC042_2073